2702.178 (emmamglass/bacterialvaginosis_interactions): Drug metabolism - cytochrome P450
Organism: Gardnerella vaginalis
4 reactions and 2 genes.
The model file names no subsystems; reactions are grouped by the subsystem or pathway that their identifiers have in BiGG, VMH, KEGG or MetaCyc, so a group may be only a fragment of its pathway.
The model names genes by KEGG entries, such as abs:AZOBR_p1130155. These are probably homologs, not this organism's own genes.

1. 4-Glutathionyl Cyclophosphamide Hydrolase, EC 2.5.1.18
   Aldophosphamide + GSH ⇌ 4-Glutathionyl cyclophosphamide + H2O  (cytosol)
   Genes: abs:AZOBR_p1130155

2. 2-phenyl-1,3-propanediol monocarbamate:NAD+ oxidoreductase, EC 1.1.1.1
   2-Phenyl-1,3-propanediol monocarbamate + NAD ⇌ 3-Carbamoyl-2-phenylpropionaldehyde + NADH + H+  (cytosol)
   Genes: gvg:HMPREF0421_20841

3. 4-hydroxy-5-phenyltetrahydro-1,3-oxazin-2-one:NAD+ oxidoreductase, EC 1.1.1.1
   4-Hydroxy-5-phenyltetrahydro-1,3-oxazin-2-one + NAD → 5-Phenyl-1,3-oxazinane-2,4-dione + NADH + H+  (cytosol)
   Genes: gvg:HMPREF0421_20841

4. alcophosphamide:NAD+ oxidoreductase, EC 1.1.1.1
   NADH + H+ + Aldophosphamide ⇌ Alcophosphamide + NAD  (cytosol)
   Genes: gvg:HMPREF0421_20841

Genes: abs:AZOBR_p1130155, gvg:HMPREF0421_20841